# De Novo Triacylglycerol Biosynthesis TG(i-24:0/i-24:0/18:0) (SMP0111835, PW112878)

Organism: Bos taurus
Category: Metabolic

## Description
A triglyceride (TG, triacylglycerol, TAG, or triacylglyceride) is an ester derived from glycerol and three fatty acids. Triglycerides are the main constituents of body fat in humans and other animals, as well as vegetable fat. They are also present in the blood to enable the bidirectional transference of adipose fat and blood glucose from the liver, and are a major component of human skin oils (Wikipedia). De novo biosynthesis of triglycerides is also known as the phosphatidic acid pathway, and it is mainly associated with the liver and adipose tissue. All membrane-localized enzymes are coloured dark green in the image. First, dihydroxyacetone phosphate (or glycerone phosphate) from glycolysis is used by the cytosolic enzyme glycerol-3-phosphate dehydrogenase [NAD(+)] to synthesize sn-glycerol 3-phosphate. Second, the mitochondrial outer membrane enzyme glycerol-3-phosphate acyltransferase esterifies an acyl-group to the sn-1 position of sn-glycerol 3-phosphate to form 1-acyl-sn-glycerol 3-phosphate (lysophosphatidic acid or LPA). The next three steps are localized to the endoplasmic reticulum membrane. The enzyme 1-acyl-sn-glycerol-3-phosphate acyltransferase converts LPA into phosphatidic acid (1,2-diacyl-sn-glycerol 3-phosphate) by esterifying an acyl-group to the sn-2 position of the glycerol backbone. Next, magnesium-dependent phosphatidate phosphatase catalyzes the conversion of phosphatidic acid into diacylglycerol. Last, the enzyme diacylglycerol O-acyltransferase synthesizes triacylglycerol from diacylglycerol and a fatty acyl-CoA.

## Proteins
Glycerol-3-phosphate dehydrogenase [NAD(+)], cytoplasmic (GPD1, Q5EA88); Dihydroxyacetone phosphate acyltransferase (GNPAT, A4IF87); Lipin 1 (LPIN1, E1BPE8); Diacylglycerol O-acyltransferase 1 (DGAT1, Q8MK44); 1-acyl-sn-glycerol-3-phosphate acyltransferase alpha (AGPAT1, Q95JH2)

## Metabolites
Coenzyme A; DG(i-24:0/i-24:0/0:0); Dihydroxyacetone phosphate; Glycerol 3-phosphate; Hydrogen Ion; Isotetracosanoyl-CoA; LPA(i-24:0/0:0); NAD; NADH; PA(i-24:0/i-24:0); Phosphate; Stearoyl-CoA; TG(i-24:0/i-24:0/18:0); Water

## Reactions and transport
1. NADH + Dihydroxyacetone phosphate + Hydrogen Ion => NAD + Glycerol 3-phosphate; enzyme: Glycerol-3-phosphate dehydrogenase [NAD(+)], cytoplasmic (GPD1)
2. Isotetracosanoyl-CoA + Glycerol 3-phosphate => Coenzyme A + LPA(i-24:0/0:0); enzyme: Dihydroxyacetone phosphate acyltransferase (GNPAT)
3. Transport: LPA(i-24:0/0:0) [Mitochondrial Outer Membrane] => LPA(i-24:0/0:0) [Endoplasmic Reticulum Membrane]
4. Isotetracosanoyl-CoA + LPA(i-24:0/0:0) => Coenzyme A + PA(i-24:0/i-24:0); enzyme: 1-acyl-sn-glycerol-3-phosphate acyltransferase alpha (AGPAT1)
5. Water + PA(i-24:0/i-24:0) => Phosphate + DG(i-24:0/i-24:0/0:0); enzyme: Lipin 1 (LPIN1)
6. Stearoyl-CoA + DG(i-24:0/i-24:0/0:0) => Coenzyme A + TG(i-24:0/i-24:0/18:0); enzyme: Diacylglycerol O-acyltransferase 1 (DGAT1)

## Linked pathways
Glycolysis via Dihydroxyacetone phosphate